Homologous recombination - Streptococcus mutans LJ23 (serotype k)
KEGG pathway smj03440
Organism: Streptococcus mutans LJ23 (serotype k) (Prokaryotes > Bacteria > Bacilli > Streptococcus)
Derived from the reference map by orthology, which does not show that the pathway is active here.
Class: Genetic Information Processing > Replication and repair

Genes
- recJ (SMULJ23_0645): putative single-strand DNA-specific exonuclease [K07462; EC 3.1.-.-]
- ssb (SMULJ23_0299): single-stranded DNA-binding protein [K03111]
- ssb2 (SMULJ23_0214): single-stranded DNA-binding protein [K03111]
- recF (SMULJ23_1913): recombination protein F recF [K03629]
- recO (SMULJ23_0021): DNA repair protein RecO [K03584]
- recR (SMULJ23_1387): recombination protein RecR [K06187]
- recA (SMULJ23_1828): recombinase A [K03553]
- polI (SMULJ23_1670): DNA polymerase I [K02335; EC 2.7.7.7]
- ruvA (SMULJ23_1831): Holliday junction DNA helicase RuvA [K03550]
- ruvB (SMULJ23_0051): Holliday junction DNA helicase RuvB [K03551; EC 5.6.2.4]
- recG (SMULJ23_0325): putative ATP-dependent DNA helicase RecG [K03655; EC 5.6.2.4]
- recD (SMULJ23_0287): putative exodeoxyribonuclease V [K03581; EC 3.1.11.5]
- dnaE (SMULJ23_0853): DNA polymerase III subunit alpha [K02337; EC 2.7.7.7]
- polC (SMULJ23_0102): DNA polymerase III subunit alpha [K03763; EC 2.7.7.7]
- dnaN (SMULJ23_0002): DNA polymerase III subunit beta [K02338; EC 2.7.7.7]
- dnaX (SMULJ23_0544): DNA polymerase III subunits gamma and tau [K02343; EC 2.7.7.7]
- holA (SMULJ23_1362): DNA polymerase III subunit delta [K02340; EC 2.7.7.7]
- holB (SMULJ23_0471): DNA polymerase III subunit delta' [K02341; EC 2.7.7.7]
- priA (SMULJ23_1510): primosome assembly protein PriA [K04066; EC 5.6.2.4]
